nonGapfilledEcoliModel (Tjmoutinho/CANYUNs): Pyruvate metabolism
Organism: an organism or community that the file does not name
15 reactions and 32 genes.
The model file names no subsystems; reactions are grouped by the subsystem or pathway that their identifiers have in BiGG, VMH, KEGG or MetaCyc, so a group may be only a fragment of its pathway.

1. Acetate kinase, EC 2.7.2.1, 2.7.2.15
   Acetate + ATP <-> Acetyl phosphate + ADP  (cytosol)
   Genes: fig_511145_12_peg_1927_b1849_VBIEscCol129921_1927_ or fig_511145_12_peg_2391_b2296_VBIEscCol129921_2391_ or fig_511145_12_peg_3209_b3115_VBIEscCol129921_3209_

2. Phosphotransacetylase, EC 2.3.1.8
   Acetyl-CoA + Phosphate <-> Acetyl phosphate + CoA  (cytosol)
   Genes: fig_511145_12_peg_2392_b2297_VBIEscCol129921_2392_ or fig_511145_12_peg_2552_b2458_VBIEscCol129921_2552_

3. Acetyl-CoA synthetase, EC 6.2.1.1
   Acetate + ATP + CoA -> Acetyl-CoA + AMP + Diphosphate  (cytosol)
   Genes: fig_511145_12_peg_4192_b4069_VBIEscCol129921_4192_

4. Acetaldehyde dehydrogenase (acetylating), EC 1.2.1.10
   Acetaldehyde + CoA + NAD+ <-> Acetyl-CoA + H+ + NADH  (cytosol)
   Genes: fig_511145_12_peg_1290_b1241_VBIEscCol129921_1290_ or fig_511145_12_peg_3106_b3011_VBIEscCol129921_3106_ or fig_511145_12_peg_359_b0351_VBIEscCol129921_0359_

5. Acetaldehyde dehydrogenase
   Acetyl-CoA + 2 H+ + 2 NADH -> CoA + Ethanol + 2 NAD+  (cytosol)
   Genes: fig_511145_12_peg_1290_b1241_VBIEscCol129921_1290_

6. Alcohol dehydrogenase (ethanol), EC 1.1.1.1, 1.1.1.71
   Ethanol + NAD+ <-> Acetaldehyde + H+ + NADH  (cytosol)
   Genes: fig_511145_12_peg_1290_b1241_VBIEscCol129921_1290_ or fig_511145_12_peg_1545_b1478_VBIEscCol129921_1545_ or fig_511145_12_peg_3350_b3253_VBIEscCol129921_3350_ or fig_511145_12_peg_367_b0356_VBIEscCol129921_0367_

7. Alcohol dehydrogenase  reverse rxn  acetaldehyde   ethanol, EC 1.1.1.1, 1.1.1.71
   Acetaldehyde + H+ + NADH -> Ethanol + NAD+  (cytosol)
   Genes: fig_511145_12_peg_3350_b3253_VBIEscCol129921_3350_

8. (S)-Malate:(acceptor) oxidoreductase, EC 1.1.5.4
   FAD + L-Malate -> FADH2 + Oxaloacetate  (cytosol)
   Genes: fig_511145_12_peg_2299_b2210_VBIEscCol129921_2299_

9. Oxaloacetate decarboxylase, EC 1.1.1.38, 1.1.1.40, 4.1.1.3
   H+ + Oxaloacetate -> CO2 + Pyruvate  (cytosol)
   Genes: fig_511145_12_peg_1928_b1850_VBIEscCol129921_1928_

10. D-lactate dehydrogenase, EC 1.1.1.28
   D-Lactate + NAD+ <-> H+ + NADH + Pyruvate  (cytosol)
   Genes: fig_511145_12_peg_1443_b1380_VBIEscCol129921_1443_ or fig_511145_12_peg_2214_b2133_VBIEscCol129921_2214_

11. Pyruvate formate lyase, EC 2.3.1.54
   CoA + Pyruvate -> Acetyl-CoA + Formate  (cytosol)
   Genes: fig_511145_12_peg_3208_b3114_VBIEscCol129921_3208_ or fig_511145_12_peg_4525_b4379_VBIEscCol129921_4525_ or fig_511145_12_peg_851_b0824_VBIEscCol129921_0851_ or fig_511145_12_peg_933_b0902_VBIEscCol129921_0933_ or (fig_511145_12_peg_2682_b2579_VBIEscCol129921_2682_ and fig_511145_12_peg_933_b0902_VBIEscCol129921_0933_) or (fig_511145_12_peg_3208_b3114_VBIEscCol129921_3208_ and fig_511145_12_peg_933_b0902_VBIEscCol129921_0933_) or (fig_511145_12_peg_4072_b3951_VBIEscCol129921_4072_ and fig_511145_12_peg_4073_b3952_VBIEscCol129921_4073_) or (fig_511145_12_peg_850_b0823_VBIEscCol129921_0850_ and fig_511145_12_peg_851_b0824_VBIEscCol129921_0851_) or (fig_511145_12_peg_933_b0902_VBIEscCol129921_0933_ and fig_511145_12_peg_934_b0903_VBIEscCol129921_0934_) or (fig_511145_12_peg_2682_b2579_VBIEscCol129921_2682_ and fig_511145_12_peg_3208_b3114_VBIEscCol129921_3208_ and fig_511145_12_peg_933_b0902_VBIEscCol129921_0933_) or (fig_511145_12_peg_2682_b2579_VBIEscCol129921_2682_ and fig_511145_12_peg_933_b0902_VBIEscCol129921_0933_ and fig_511145_12_peg_934_b0903_VBIEscCol129921_0934_)

12. Pyruvate flavodoxin oxidoreductase, EC 1.2.7.-, 1.2.7.1
   CoA + Flavodoxin (oxidized) - obsolete + H+ + Pyruvate -> Acetyl-CoA + CO2 + Flavodoxin (reduced) - obsolete  (cytosol)
   Genes: (fig_511145_12_peg_1440_b1378_VBIEscCol129921_1440_ and fig_511145_12_peg_2989_b2895_VBIEscCol129921_2989_) or (fig_511145_12_peg_1440_b1378_VBIEscCol129921_1440_ and fig_511145_12_peg_713_b0684_VBIEscCol129921_0713_) or (fig_511145_12_peg_2219_b2137_VBIEscCol129921_2219_ and fig_511145_12_peg_2993_b2898_VBIEscCol129921_2993_) or (fig_511145_12_peg_2219_b2137_VBIEscCol129921_2219_ and fig_511145_12_peg_4339_b4207_VBIEscCol129921_4339_)

13. Pyruvate synthase
   CoA + 2 Flavodoxin semi oxidized + Pyruvate -> Acetyl-CoA + CO2 + 2 Flavodoxin reduced + H+  (cytosol)
   Genes: (fig_511145_12_peg_1440_b1378_VBIEscCol129921_1440_ and fig_511145_12_peg_2989_b2895_VBIEscCol129921_2989_) or (fig_511145_12_peg_1440_b1378_VBIEscCol129921_1440_ and fig_511145_12_peg_713_b0684_VBIEscCol129921_0713_)

14. D-Lactaldehyde NAD+ oxidoreductase (glutathione-formylating)
   Reduced glutathione + D-Lactaldehyde + NAD+ <-> H+ + (R)-S-Lactoylglutathione + NADH  (cytosol)

15. Sodium transport out via ABC system, EC 3.6.3.15, 3.6.3.7
   ATP [cytosol] + H2O [cytosol] + Sodium [cytosol] -> ADP [cytosol] + H+ [cytosol] + Sodium [extracellular space] + Phosphate [cytosol]
   Genes: fig_511145_12_peg_3585_b3486_VBIEscCol129921_3585_